One subsystem of Path2Models BMID000000140633, a genome-scale metabolic model of Buchnera aphidicola str. Ak (Acyrthosiphon kondoi): 10 reactions and 16 genes.
The model assigns no subsystems; reactions are grouped by the KEGG pathway of their KEGG reaction, so a group may be only a fragment of its pathway. Arrows are two-way because the pipeline did not curate directions.

1. 1-(5-phospho-D-ribosyl)-ATP:diphosphate phospho-alpha-D-ribosyl-transferase, EC 2.4.2.17
   ATP + 5-phosphoribosyl diphosphate <-> diphosphate(3-) + 1-(5-phospho-D-ribosyl)-ATP  (intracellular)
   Genes: BAKON_098 or MetaCyc_BU099_MONOMER
   KEGG R01071

2. Phosphoribosyl-ATP pyrophosphohydrolase, EC 3.6.1.31
   H(+) + diphosphate(3-) + 1-(5-phosphoribosyl)-5'-AMP <-> 1-(5-phospho-D-ribosyl)-ATP + H2O  (intracellular)
   Genes: BAKON_105 or MetaCyc_BU106_MONOMER
   KEGG R04035

3. 5-Amino-2-oxopentanoate:2-oxoglutarate aminotransferase, EC 2.6.1.9
   3-(imidazol-4-yl)-2-oxopropyl phosphate(2-) + L-glutamate <-> L-histidinol phosphate(1-) + 2-oxoglutarate  (intracellular)
   Genes: BAKON_100 or MetaCyc_BU101_MONOMER
   KEGG R03243

4. L-Histidinol-phosphate phosphohydrolase, EC 3.1.3.15
   L-histidinol(1+) + phosphate <-> L-histidinol phosphate(1-) + H2O  (intracellular)
   Genes: BAKON_101 or MetaCyc_BU102_MONOMER
   KEGG R03013

5. D-erythro-1-(Imidazol-4-yl)glycerol 3-phosphate hydro-lyase, EC 4.2.1.19
   3-(imidazol-4-yl)-2-oxopropyl phosphate(2-) + H2O <-> D-erythro-1-(imidazol-4-yl)glycerol 3-phosphate(2-)  (intracellular)
   Genes: BAKON_101 or MetaCyc_BU102_MONOMER
   KEGG R03457

6. R04558, EC 2.4.2.-, 4.1.3.-
   H(+) + D-erythro-1-(imidazol-4-yl)glycerol 3-phosphate(2-) + 5-amino-1-(5-phospho-D-ribosyl)imidazole-4-carboxamide(2-) + L-glutamate <-> 5-[(5-phospho-1-deoxy-D-ribulos-1-ylimino)methylamino]-1-(5-phospho-D-ribosyl)imidazole-4-carboxamide + L-glutamine zwitterion  (intracellular)
   Genes: BAKON_104 or BAKON_102 or MetaCyc_MONOMER_6415 or MetaCyc_BU105_MONOMER
   KEGG R04558

7. N-(5'-Phospho-D-ribosylformimino)-5-amino-1- (5''-phospho-D-ribosyl)-4-imidazolecarboxamide ketol-isomerase, EC 5.3.1.16
   1-(5-phospho-D-ribosyl)-5-[(5-phospho-D-ribosylamino)methylideneamino]imidazole-4-carboxamide(4-) <-> 5-[(5-phospho-1-deoxy-D-ribulos-1-ylimino)methylamino]-1-(5-phospho-D-ribosyl)imidazole-4-carboxamide  (intracellular)
   Genes: BAKON_103 or MetaCyc_BU104_MONOMER
   KEGG R04640

8. 1-(5-phospho-D-ribosyl)-AMP 1,6-hydrolase, EC 3.5.4.19
   1-(5-phospho-D-ribosyl)-5-[(5-phospho-D-ribosylamino)methylideneamino]imidazole-4-carboxamide(4-) <-> 1-(5-phosphoribosyl)-5'-AMP + H2O  (intracellular)
   Genes: BAKON_105 or MetaCyc_BU106_MONOMER
   KEGG R04037

9. L-histidinal:NAD+ oxidoreductase, EC 1.1.1.23
   H2O + L-histidinal + NAD(+) <-> 2 H(+) + NADH(2-) + L-histidine zwitterion  (intracellular)
   Genes: BAKON_099 or MetaCyc_BU100_MONOMER
   KEGG R01163

10. L-Histidinol:NAD+ oxidoreductase, EC 1.1.1.23
   H(+) + NADH(2-) + L-histidinal <-> L-histidinol(1+) + NAD(+)  (intracellular)
   Genes: BAKON_099 or MetaCyc_BU100_MONOMER
   KEGG R03012

Subsystem: Histidine metabolism